Vitamin B2 metabolism in Escherichia coli KTE124
Subsystem of AGORA2 Escherichia coli KTE124, a genome-scale metabolic model of Escherichia coli KTE124, version 2.01. It holds 16 reactions and 23 genes.

reaction | equation | compartment | EC | gene rule | PMID
DB4PS: 3,4-Dihydroxy-2-butanone-4-phosphate synthase | D-ribulose 5-phosphate(2-) => 3,4-dihydroxy-2-butanone 4-phosphate + Formate + H+ | cytosol | 4.1.99.12 | 1169381.3.3388_6.peg | -
RBFSa: riboflavin synthase | 4-(1-D-Ribitylamino)-5-aminouracil + 3,4-dihydroxy-2-butanone 4-phosphate => 6,7-Dimethyl-8-(1-D-ribityl)lumazine + 2 H2O + phosphate | cytosol | 2.5.1.9 | 1169381.3.547_8.peg | -
RBFSb: riboflavin synthase | 2 6,7-Dimethyl-8-(1-D-ribityl)lumazine => 4-(1-D-Ribitylamino)-5-aminouracil + Riboflavin | cytosol | 2.5.1.9 | 1169381.3.1870_10.peg | -
RBF5PT: CTP:riboflavin 5-phosphotransferase | CTP + Riboflavin <=> CDP + FMN + H+ | cytosol | - | WP_001296434.1 | -
ACP1_FMN_: Acid Phosphatase (FMN) | FMN + H2O => phosphate + Riboflavin | cytosol | 3.1.3.2 | WP_000114254.1 | -
RBFK: Riboflavin Kinase | ATP + Riboflavin => ADP + FMN + H+ | cytosol | 2.7.1.26 | 1169381.3.131_19_17.peg | -
FMNAT: FMN Adenylyltransferase | ATP + FMN + H+ => FAD + Diphosphate | cytosol | 2.7.7.2 | 1169381.3.131_19_17.peg | -
FMNRx: FMN reductase | FMN + H+ + NADH => Reduced FMN + NAD+ | cytosol | 1.5.1.29 | WIM_RS18760 or WP_001179443.1 | -
DHPPDA2: diaminohydroxyphosphoribosylaminopryrimidine deaminase (25drapp) | 2,5-Diamino-6-(ribosylamino)-4-(3H)-pyrimidinone 5-phosphate + H2O + H+ => 5-Amino-6-(5-phosphoribosylamino)uracil + Ammonium | cytosol | 3.5.4.26 | 1169381.3.546_2_5.peg | -
APRAUR: 5-amino-6-(5-phosphoribosylamino)uracil reductase | 5-Amino-6-(5-phosphoribosylamino)uracil + H+ + NADPH => 5-Amino-6-(5-phosphoribitylamino)uracil + NADP+ | cytosol | 1.1.1.193 | 1169381.3.546_2_5.peg | -
PMDPHT: pyrimidine phosphatase | 5-Amino-6-(5-phosphoribitylamino)uracil + H2O => 4-(1-D-Ribitylamino)-5-aminouracil + phosphate | cytosol | 3.1.3.- | WP_001298457.1 | -
FERO: Ferroxidase | 4 Fe2+ + 4 H+ + O2 => 4 Fe3+ + 2 H2O | cytosol | 1.16.3.1 | WIM_RS19365 | -
GTPCII: GTP cyclohydrolase II | GTP + 3 H2O => 2,5-Diamino-6-hydroxy-4-(5-phosphoribosylamino)-pyrimidine + Formate + 2 H+ + Diphosphate | cytosol | 3.5.4.25 | 1169381.3.1440.peg | -
DHPPDA: diaminohydroxyphosphoribosylaminopyrimidine deaminase | 2,5-Diamino-6-hydroxy-4-(5-phosphoribosylamino)-pyrimidine + H2O + H+ => 5-Amino-6-(5-phosphoribosylamino)uracil + Ammonium | cytosol | 3.5.4.26 | (WIM_RS21120 and WIM_RS21120) or (WIM_RS08685 or WP_000012245.1) | -
GTPDPK: GTP diphosphokinase | ATP + GTP => AMP + Guanosine 3-diphosphate 5-triphosphate + H+ | cytosol | 2.7.6.5 | WIM_RS09205 or WIM_RS04590 or WP_000226815.1 | -
NTD5_a: 5-Nucleotidase (dTMP) | H2O + NMN => phosphate + N-Ribosylnicotinamide | cytosol | 3.1.3.35, 3.1.3.5, 3.1.3.89 | (WIM_RS02990 or WIM_RS20795 or WIM_RS03000 or WIM_RS03005) or WIM_RS02325 | -

Genes: WP_000114254.1, 1169381.3.546_2_5.peg, 1169381.3.3388_6.peg, WIM_RS21120, WIM_RS08685, WP_000012245.1, WIM_RS19365, 1169381.3.131_19_17.peg, WIM_RS18760, WP_001179443.1, 1169381.3.1440.peg, WIM_RS09205, WIM_RS04590, WP_000226815.1, WIM_RS02990, WIM_RS20795, WIM_RS03000, WIM_RS03005, WIM_RS02325, WP_001298457.1, WP_001296434.1, 1169381.3.547_8.peg, 1169381.3.1870_10.peg